One subsystem of 817.0 (lanl/friendlyNets), a genome-scale metabolic model of Bacteroides fragilis: 15 reactions and 13 genes.
The model file names no subsystems; reactions are grouped by the subsystem or pathway that their identifiers have in BiGG, VMH, KEGG or MetaCyc, so a group may be only a fragment of its pathway.

1. 5-Amino-2-oxopentanoate:2-oxoglutarate aminotransferase, EC 2.6.1.9
   L-histidinol-phosphate + 2-Oxoglutarate <-> imidazole acetol-phosphate + L-Glutamate  (cytosol)
   Genes: WP_234079943.1

2. 5-Formiminotetrahydrofolate:L-glutamate N-formiminotransferase, EC 2.1.2.5
   L-Glutamate + 5-Formiminotetrahydrofolate <-> Tetrahydrofolate + N-Formimino-L-glutamate  (cytosol)
   Genes: WP_005791589.1 or WP_005791589.1

3. 1-(5-phospho-D-ribosyl)-ATP:diphosphate phospho-alpha-D-ribosyl-transferase, EC 2.4.2.17
   ATP + PRPP -> Phosphoribosyl-ATP + PPi + H+  (cytosol)
   Genes: WP_005789131.1

4. Phosphoribosyl-ATP pyrophosphohydrolase, EC 3.6.1.31
   H2O + Phosphoribosyl-ATP -> PPi + 2 H+ + Phosphoribosyl-AMP  (cytosol)
   Genes: WP_005788819.1

5. 1-(5-phospho-D-ribosyl)-AMP 1,6-hydrolase, EC 3.5.4.19
   Phosphoribosyl-AMP + H2O <-> phosphoribosylformiminoaicar-phosphate  (cytosol)
   Genes: WP_005788819.1

6. N-(5'-Phospho-D-ribosylformimino)-5-amino-1- (5''-phospho-D-ribosyl)-4-imidazolecarboxamide ketol-isomerase, EC 5.3.1.16
   H+ + phosphoribosylformiminoaicar-phosphate <-> phosphoribulosylformimino-AICAR-phosphate  (cytosol)
   Genes: WP_005803064.1

7. Imidazole-glycerol-3-phosphate synthase, EC 2.4.2.-, 4.1.3.-, 4.3.2.10
   L-Glutamine + phosphoribulosylformimino-AICAR-phosphate -> D-erythro-imidazol-glycerol-phosphate + L-Glutamate + 2 H+ + AICAR  (cytosol)
   Genes: WP_005803062.1 or WP_032533381.1

8. D-erythro-1-(Imidazol-4-yl)glycerol 3-phosphate hydro-lyase, EC 4.2.1.19
   D-erythro-imidazol-glycerol-phosphate -> H2O + imidazole acetol-phosphate  (cytosol)
   Genes: WP_234079942.1

9. L-Histidinol-phosphate phosphohydrolase, EC 3.1.3.15
   H2O + L-histidinol-phosphate -> L-Histidinol + Phosphate  (cytosol)
   Genes: WP_234079942.1

10. L-Histidinol:NAD+ oxidoreductase, EC 1.1.1.23
   NAD + L-Histidinol <-> L-Histidinal + NADH + H+  (cytosol)
   Genes: WP_005802910.1

11. L-Histidinal:NAD+ oxidoreductase, EC 1.1.1.23
   H2O + NAD + L-Histidinal -> NADH + 2 H+ + L-Histidine  (cytosol)
   Genes: WP_005802910.1

12. L-histidine ammonia-lyase (urocanate-forming), EC 4.3.1.3
   L-Histidine -> Urocanate + NH3  (cytosol)
   Genes: WP_234080008.1

13. 4,5-Dihydro-4-oxo-5-imidazolepropanoate hydro-lyase, EC 4.2.1.49
   H+ + 4-Imidazolone-5-propanoate <-> H2O + Urocanate  (cytosol)
   Genes: WP_005791587.1

14. L-histidine carboxy-lyase (histamine-forming), EC 4.1.1.22, 4.1.1.28
   H+ + L-Histidine -> Histamine + CO2  (cytosol)
   Genes: WP_005786245.1

15. 4-imidazolone-5-propanoate amidohydrolase, EC 3.5.2.7
   4-Imidazolone-5-propanoate + H2O + H+ -> N-Formimino-L-glutamate  (cytosol)
   Genes: WP_005797648.1

Subsystem: Histidine metabolism